Phenylalanine metabolism in Corynebacterium urealyticum DSM 7111
Subsystem of 1267754.3 (emmamglass/PATHGENN), a genome-scale metabolic model of Corynebacterium urealyticum DSM 7111. It holds 14 reactions and 31 genes.
The model file names no subsystems; reactions are grouped by the subsystem or pathway that their identifiers have in BiGG, VMH, KEGG or MetaCyc, so a group may be only a fragment of its pathway.
Gene identifiers with a prefix, such as cua:CU7111_0549, appear to be sequence matches in KEGG and can belong to other species.

1. 2,3-Dehydroadipyl-Coa Hydratase, EC 4.2.1.17
   (3S)-3-Hydroxyadipyl-CoA ⇌ 5-Carboxy-2-pentenoyl-CoA + H2O  (cytosol)
   Genes: cua:CU7111_0549 or mcht:MCHIJ_42380 or cua:CU7111_1534 or cur:cu1548 or dex:HWD60_13890 or mjd:JDM601_4056 or cur:cu0178

2. 3-oxo-5,6-dehydrosuberyl-CoA thiolase, EC 2.3.1.16
   CoA + (5Z)-7-carboxy-3-oxohept-5-enoyl-CoA ⇌ Acetyl-CoA + 5-Carboxy-2-pentenoyl-CoA  (cytosol)
   Genes: cua:CU7111_0580

3. Succinyl-CoA:acetyl-CoA C-acyltransferase, EC 2.3.1.-, 2.3.1.16, 2.3.1.174
   Acetyl-CoA + Succinyl-CoA ⇌ 3-Oxoadipyl-CoA + CoA  (cytosol)
   Genes: cgt:cgR_0653

4. 3-Hydroxyadipyl-Coa Dehydrogenase, EC 1.1.1.157, 1.1.1.35
   NAD + (3S)-3-Hydroxyadipyl-CoA ⇌ 3-Oxoadipyl-CoA + NADH + H+  (cytosol)
   Genes: cua:CU7111_0577 or cua:CU7111_1327 or cur:cu0178

5. 2-phenylacetamide amidohydrolase, EC 3.5.1.4
   2-Phenylacetamide + H2O + H+ ⇌ PACT + NH3  (cytosol)
   Genes: lagg:B0E33_10030 or cur:cu1060 or cua:CU7111_0140

6. Phenylacetate-Coa Ligase, EC 6.2.1.30
   ATP + CoA + PACT → Phenylacetyl-CoA + PPi + AMP + 2 H+  (cytosol)
   Genes: cua:CU7111_0588 or dba:Dbac_1405 or dov:DSCO28_35770 or dwd:DSCW_47150 or dalk:DSCA_28400

7. Phenylacetyl-Coa:Oxygen Oxidoreductase (1,2-Epoxidizing), EC 1.14.13.149
   NADPH + O2 + H+ + Phenylacetyl-CoA → 2-(1,2-Epoxy-1,2-dihydrophenyl)acetyl-CoA + H2O + NADP  (cytosol)
   Genes: cua:CU7111_0581 or cua:CU7111_0585 or cua:CU7111_0583 or cua:CU7111_0584 or cua:CU7111_0582

8. R09840, EC 3.1.2.-
   H2O + Phenylacetyl-CoA → 2-phenylacetate + CoA + H+  (cytosol)
   Genes: cua:CU7111_0586

9. 2-oxepin-2(3H)-ylideneacetyl-CoA hydrolyase, EC 3.3.2.12, 3.7.1.16
   2-Oxepin-2(3H)-ylideneacetyl-CoA + H2O ⇌ (5Z)-3,8-dioxooct-5-enoyl-CoA  (cytosol)
   Genes: cua:CU7111_0575

10. 3-Oxo-5,6-Dehydrosuberyl-Coa Semialdehyde:Nadp+ Oxidoreductase, EC 1.17.1.7, 1.2.1.91
   (5Z)-3,8-dioxooct-5-enoyl-CoA + H2O + NADP ⇌ (5Z)-7-carboxy-3-oxohept-5-enoyl-CoA + NADPH + 2 H+  (cytosol)
   Genes: cua:CU7111_0575

11. Phenylalanine Transaminase, EC 2.6.1.1, 2.6.1.5, 2.6.1.57
   L-Glutamate + Phenylpyruvate ⇌ 2-Oxoglutarate + L-Phenylalanine  (cytosol)
   Genes: cur:cu1175 or cua:CU7111_1860

12. Phenylpropanoate:NAD+ delta2-oxidoreductase, EC 1.3.1.31
   (E)-Cinnamate + NADH + H+ ⇌ Phenylpropanoate + NAD  (cytosol)
   Genes: twi:Thewi_0323

13. 2-(1,2-Epoxy-1,2-Dihydrophenyl)Acetyl-Coa Isomerase, EC 5.3.3.18
   2-Oxepin-2(3H)-ylideneacetyl-CoA → 2-(1,2-Epoxy-1,2-dihydrophenyl)acetyl-CoA  (cytosol)
   Genes: cua:CU7111_0580

14. N-Benzoylglycine amidohydrolase, EC 3.5.1.32
   Hippurate + H2O ⇌ Glycine + Benzoate  (cytosol)
   Genes: care:LT85_2499 or ppul:RO07_24840

Genes: cua:CU7111_0549, mcht:MCHIJ_42380, cua:CU7111_1534, cur:cu1548, dex:HWD60_13890, mjd:JDM601_4056, cur:cu0178, lagg:B0E33_10030, cur:cu1060, cua:CU7111_0140, cua:CU7111_0588, dba:Dbac_1405, dov:DSCO28_35770, dwd:DSCW_47150, dalk:DSCA_28400, cua:CU7111_0575, cua:CU7111_0581, cua:CU7111_0585, cua:CU7111_0583, cua:CU7111_0584, cua:CU7111_0582, cua:CU7111_0577, cua:CU7111_1327, cua:CU7111_0586, cur:cu1175, cua:CU7111_1860, cgt:cgR_0653, twi:Thewi_0323, cua:CU7111_0580, care:LT85_2499, ppul:RO07_24840